# Carbon fixation pathways in prokaryotes - Bacillus sp. 275
KEGG pathway bazs00720
Organism: Bacillus sp. 275 (Prokaryotes > Bacteria > Bacilli > Bacillus)
Projected from a reference pathway through KEGG orthologs, so not all of it need apply to this organism.
Class: Metabolism > Energy metabolism

Carbon fixation is an important pathway for autotrophs living in various environments. Plants and cyanobacteria fix CO2 as organic compounds using solar energy mainly by the reductive pentose phosphate cycle (also called Calvin cycle, Calvin-Benson cycle, or Calvin-Benson-Bassham cycle). There are, at least, five additional carbon fixation pathways known to exist in autotrophic bacteria and archaea, which differ in reducing compounds, energy source, and oxygen sensitivity of enzymes. (i) The reductive citric acid cycle (Arnon-Buchanan cycle) is found in microaerophiles and anaerobes, such as green sulfur bacteria. In one complete turn of this cycle, four molecules of CO2 are fixed by the enzymes that are sensitive to oxygen, resulting in the production of one molecule of oxaloacetate, which is itself an intermediate of the cycle. (ii) The reductive acetyl-CoA pathway (Wood-Ljungdahl pathway) is found in strictly anaerobic bacteria and archaea (Proteobacteria, Planctomycetes, Spirochaetes, and Euryarchaeota), some of which are methane-forming. A bifunctional enzyme, carbon monoxide dehydrogenase/acetyl-CoA synthase, catalyzes the reactions from CO2 to CO and from CO2 to a methyl group, and then to generate acetyl-CoA. (iii) The 3-hydroxypropionate bicycle is found in some green non-sulphur bacteria of the family Chloroflexaceae. In one complete turn of this bicycle, three molecules of bicarbonate are converted into one molecule of pyruvate. In addition, this bicycle provides the secondary benefit of useful intermediates for biosynthesis: acetyl-CoA, glyoxylate, and succinyl-CoA. (iv) The hydroxypropionate-hydroxybutyrate cycle is found in aerobic Crenarchaeota, Acidianus, Metallosphaera, and Sulfolobales. Some of the intermediates and the carboxylation reactions are the same as in the 3-hydroxypropionate bicycle. One complete turn of this cycle generates two molecules of acetyl-CoA, one of which is reutilized in the the cycle and the other is removed for cell material biosynthesis. (v) The dicarboxylate-hydroxybutyrate cycle was named after its intermediates: succinate (a kind of dicarboxylate) and hydroxybutyrate. This cycle has been found only in Ignicoccus hospitals, a strictly anaerobic hyperthermophilic archaea. Recent genome study suggests that this cycle may exist in Desulfurococcales (to which Ignicoccus belongs) and Thermoproteales (a taxon close to the origin of archaea). The first half of the cycle, from acetyl-CoA to succinate-CoA, corresponds to the reductive citric acid cycle and the latter half of the cycle, from succinate-CoA to two molecules of acetyl-CoA, corresponds to the hydroxypropionate-hydroxybutyrate cycle.

Phosphate acetyltransferase-acetate kinase pathway, acetyl-CoA => acetate (module M00579, complete in this genome):
(1) Acetyl-CoA <=> Acetyl phosphate. Acetyl-CoA + Orthophosphate <=> CoA + Acetyl phosphate (R00230, EC 2.3.1.8). Catalysed by phosphate acetyltransferase: BZ167_11385.
(2) Acetyl phosphate <=> Acetate. ATP + Acetate <=> ADP + Acetyl phosphate (R00315, EC 2.7.2.1). Catalysed by acetate kinase: BZ167_15785.

Reductive citrate cycle (Arnon-Buchanan cycle) (module M00173, partly present):
(1) Acetyl-CoA => Pyruvate. Reaction R01196 or R10866. No gene is listed for this step.
(2) Pyruvate => Phosphoenolpyruvate. Reaction R00199 or R00206. No gene is listed for this step.
(3) Phosphoenolpyruvate => Oxaloacetate. Reaction R00345. No gene is listed for this step.
- Alternative to steps 2-3: Pyruvate => Oxaloacetate. ATP + Pyruvate + HCO3- <=> ADP + Orthophosphate + Oxaloacetate (R00344, EC 6.4.1.1). Catalysed by pyruvate carboxylase: BZ167_01975.
(4) Oxaloacetate => (S)-Malate. (S)-Malate + NAD+ <=> Oxaloacetate + NADH + H+ (R00342, EC 1.1.1.37). Catalysed by malate dehydrogenase: BZ167_15905.
(5) (S)-Malate <=> Fumarate. (S)-Malate <=> Fumarate + H2O (R01082, EC 4.2.1.2). Catalysed by fumarate hydratase, class II: BZ167_13815.
(6) Fumarate <=> Succinate. Quinone + Succinate <=> Hydroquinone + Fumarate (R02164, EC 1.3.5.1). Catalysed by succinate dehydrogenase flavoprotein subunit: BZ167_16235; succinate dehydrogenase iron-sulfur subunit: BZ167_16240; succinate dehydrogenase cytochrome b subunit: BZ167_16230.
(7) Succinate => Succinyl-CoA. ATP + Succinate + CoA <=> ADP + Orthophosphate + Succinyl-CoA (R00405, EC 6.2.1.5). Catalysed by succinyl-CoA synthetase alpha subunit: BZ167_01360; succinyl-CoA synthetase beta subunit: BZ167_01365.
(8) Succinyl-CoA => 2-Oxoglutarate. Reaction R01197. No gene is listed for this step.
(9) 2-Oxoglutarate => Isocitrate. Isocitrate + NADP+ <=> 2-Oxoglutarate + CO2 + NADPH + H+ (R00267, EC 1.1.1.42). Catalysed by isocitrate dehydrogenase: BZ167_15900.
(10) Isocitrate => cis-Aconitate. Isocitrate <=> cis-Aconitate + H2O (R01900, EC 4.2.1.3). Catalysed by aconitate hydratase A / 2-methylisocitrate dehydratase: BZ167_00380.
(11) cis-Aconitate => Citrate. Citrate <=> cis-Aconitate + H2O (R01325, EC 4.2.1.3). Catalysed by aconitate hydratase A / 2-methylisocitrate dehydratase: BZ167_00380.
(12) Citrate => (3S)-Citryl-CoA. Reaction R01322. No gene is listed for this step.
(13) (3S)-Citryl-CoA => Oxaloacetate + Acetyl-CoA. Reaction R00354. No gene is listed for this step.

Further reactions:
- Acetyl-CoA => Malonyl-CoA. ATP + Acetyl-CoA + HCO3- <=> ADP + Orthophosphate + Malonyl-CoA (R00742, EC 6.4.1.2). Catalysed by acetyl-CoA carboxylase, biotin carboxylase subunit: BZ167_00040, BZ167_17760; acetyl-CoA carboxylase carboxyl transferase subunit alpha: BZ167_15860; acetyl-CoA carboxylase carboxyl transferase subunit beta: BZ167_15855; acetyl-CoA carboxylase biotin carboxyl carrier protein: BZ167_00045, BZ167_17755.
- (S)-Methylmalonyl-CoA => (R)-Methylmalonyl-CoA. (R)-Methylmalonyl-CoA <=> (S)-Methylmalonyl-CoA (R02765, EC 5.1.99.1). Catalysed by methylmalonyl-CoA/ethylmalonyl-CoA epimerase: BZ167_17985.
- Acetoacetyl-CoA => Acetyl-CoA. 2 Acetyl-CoA <=> CoA + Acetoacetyl-CoA (R00238, EC 2.3.1.9). Catalysed by acetyl-CoA C-acetyltransferase: BZ167_04330, BZ167_17875.
- 10-Formyltetrahydrofolate => 5,10-Methenyltetrahydrofolate. 5,10-Methenyltetrahydrofolate + H2O <=> 10-Formyltetrahydrofolate + H+ (R01655, EC 3.5.4.9). Catalysed by methylenetetrahydrofolate dehydrogenase (NADP+) / methenyltetrahydrofolate cyclohydrolase: BZ167_17775.
- 5,10-Methenyltetrahydrofolate => 5,10-Methylenetetrahydrofolate. 5,10-Methylenetetrahydrofolate + NADP+ <=> 5,10-Methenyltetrahydrofolate + NADPH (R01220, EC 1.5.1.5). Catalysed by methylenetetrahydrofolate dehydrogenase (NADP+) / methenyltetrahydrofolate cyclohydrolase: BZ167_17775.
- Acetate => Acetyl-CoA. ATP + Acetate + CoA <=> AMP + Diphosphate + Acetyl-CoA (R00235, EC 6.2.1.1). Catalysed by acetyl-CoA synthetase: BZ167_15560, BZ167_15740.

Modules complete in this genome:
- Phosphate acetyltransferase-acetate kinase pathway, acetyl-CoA => acetate (M00579)
